Aminoacyl-tRNA biosynthesis in Yarrowia lipolytica
Subsystem of Genome-scale model of Yarrowia lipolytica W29 (yhong075-sketch/iyali26_gem), a genome-scale metabolic model of Yarrowia lipolytica. It holds 26 reactions and 27 genes.

1. alanyl-tRNA synthetase (R129), EC 6.1.1.7
   L-alanine + ATP + tRNA(Ala) => AMP + diphosphate + Ala-tRNA(Ala)  (cytoplasm)
   Genes: YALI1_B05571g [YALI1B05571g]

2. arginyl-tRNA synthetase (R154), EC 6.1.1.19
   ATP + L-arginine + tRNA(Arg) => AMP + diphosphate + Arg-tRNA(Arg)  (cytoplasm)
   Genes: YALI1_E21345g [YALI1E21345g]

3. arginyl-tRNA synthetase (R155), EC 6.1.1.19
   ATP + L-arginine + tRNA(Arg), mitchondrial => AMP + diphosphate + Arg-tRNA(Arg)  (mitochondria)
   Genes: YALI1_E21345g [YALI1E21345g]

4. Asparaginyl-tRNA synthetase (R157), EC 6.1.1.22
   ATP + L-asparagine + tRNA(Asn) => AMP + diphosphate + Asn-tRNA(Asn)  (cytoplasm)
   Genes: YALI1_E05907g [YALI1E05907g]

5. asparaginyl-tRNA synthetase, miotchondrial (R158), EC 6.1.1.22
   ATP + L-asparagine + tRNA(Asn), mitchondrial => AMP + diphosphate + Asn-tRNA(Asn)  (mitochondria)
   Genes: YALI1_E05833g [YALI1E05833g]

6. Aspartyl-tRNA synthetase (R165), EC 6.1.1.12
   ATP + L-aspartate + tRNA(Asp) => AMP + diphosphate + Asp-tRNA(Asp)  (cytoplasm)
   Genes: YALI1_D28087g [YALI1D28087g]

7. Aspartyl-tRNA synthetase (R166), EC 6.1.1.12, 6.1.1.23
   ATP + L-aspartate + tRNA(Asp), mitchondrial => AMP + diphosphate + Asp-tRNA(Asp)  (mitochondria)
   Genes: YALI1_F33819g [YALI1F33819g]

8. cysteinyl-tRNA synthetase (R248), EC 6.1.1.16
   ATP + L-cysteine + tRNA(Cys) => AMP + diphosphate + Cys-tRNA(Cys)  (cytoplasm)
   Genes: YALI1_D18577g [YALI1D18577g]

9. glutaminyl-tRNA synthetase (R336), EC 6.1.1.18
   L-glutamine + ATP + tRNA(Gln) => AMP + diphosphate + Gln-tRNA(Gln)  (cytoplasm)
   Genes: YALI1_C04882g [YALI1C04882g]

10. glutamyl-tRNA synthetase (R337), EC 6.1.1.17
   L-glutamate + ATP + tRNA(Glu) => AMP + diphosphate + Glu-tRNA(Glu)  (cytoplasm)
   Genes: YALI1_E33633g [YALI1E33633g]

11. glutamyl-tRNA synthetase (R338), EC 6.1.1.17
   L-glutamate + ATP + tRNA(Glu), mitchondrial => AMP + diphosphate + Glu-tRNA(Glu)  (mitochondria)
   Genes: YALI1_E21230g [YALI1E21230g]

12. glycyl-tRNA synthetase (R368), EC 6.1.1.14
   ATP + L-glycine + tRNA(Gly) => AMP + diphosphate + Gly-tRNA(Gly)  (cytoplasm)
   Genes: YALI1_E17574g [YALI1E17574g]

13. histidyl-tRNA synthetase (R392), EC 6.1.1.21
   ATP + L-histidine + tRNA(His) => AMP + diphosphate + His-tRNA(His)  (cytoplasm)
   Genes: YALI1_E16068g [YALI1E16068g]

14. histidyl-tRNA synthetase (R393), EC 6.1.1.21
   ATP + L-histidine + tRNA(His), mitchondrial => AMP + diphosphate + His-tRNA(His)  (mitochondria)
   Genes: YALI1_E16068g [YALI1E16068g]

15. lysyl-tRNA synthetase (R531), EC 6.1.1.6
   ATP + L-lysine + tRNA(Lys) => AMP + diphosphate + Lys-tRNA(Lys)  (cytoplasm)
   Genes: YALI1_F21769g [YALI1F21769g]

16. lysyl-tRNA synthetase (R532), EC 6.1.1.6
   ATP + L-lysine + tRNA(Lys), mitchondrial => AMP + diphosphate + Lys-tRNA(Lys)  (mitochondria)
   Genes: YALI1_D30570g [YALI1D30570g]

17. methionyl-tRNA synthetase (R547), EC 6.1.1.10
   L-methionine + ATP + tRNA(Met) => AMP + diphosphate + Met-tRNA(Met)  (cytoplasm)
   Genes: YALI1_F37354g [YALI1F37354g]

18. methionyl-tRNA synthetase (R548), EC 6.1.1.10
   ATP + L-methionine + tRNA(Met), mitchondrial => AMP + diphosphate + Met-tRNA(Met)  (mitochondria)
   Genes: YALI1_D04566g [YALI1D04566g]

19. phenylalanyl-tRNA synthetase (R625), EC 6.1.1.20
   ATP + L-phenylalanine + tRNA(Phe) => AMP + diphosphate + Phe-tRNA(Phe)  (cytoplasm)
   Genes: COBRAProtein554 [YALI1E27144g] and YALI1_D20473g [YALI1D20473g]

20. phenylalanyl-tRNA synthetase (R626), EC 6.1.1.20
   ATP + L-phenylalanine + tRNA(Phe), mitchondrial => AMP + diphosphate + Phe-tRNA(Phe)  (mitochondria)
   Genes: YALI1_C25782g [YALI1C25782g]

21. prolyl-tRNA synthetase (R673), EC 6.1.1.15
   ATP + L-proline + tRNA(Pro) => H+_p+1 + AMP + diphosphate + Pro-tRNA(Pro)  (cytoplasm)
   Genes: YALI1_D19110g [YALI1D19110g] or YALI1_E05929g [YALI1E05929g]

22. seryl-tRNA synthetase (R723), EC 6.1.1.11
   ATP + L-serine + tRNA(Ser) => AMP + diphosphate + Ser-tRNA(Ser)  (cytoplasm)
   Genes: YALI1_B07957g [YALI1B07957g] or YALI1_F03908g [YALI1F03908g]

23. threonyl-tRNA synthetase (R759), EC 6.1.1.3
   ATP + L-threonine + tRNA(Thr) => AMP + diphosphate + Thr-tRNA(Thr)  (cytoplasm)
   Genes: COBRAProtein641 [YALI1A09121g] or YALI1_F14882g [YALI1F14882g]

24. threonyl-tRNA synthetase (R760), EC 6.1.1.3
   ATP + L-threonine + tRNA(Thr), mitchondrial => AMP + diphosphate + Thr-tRNA(Thr)  (mitochondria)
   Genes: COBRAProtein641 [YALI1A09121g] or YALI1_F14882g [YALI1F14882g]

25. tyrosyl-tRNA synthetase (R775), EC 6.1.1.1
   ATP + L-tyrosine + tRNA(Tyr) => AMP + diphosphate + Tyr-tRNA(Tyr)  (cytoplasm)
   Genes: YALI1_C21487g [YALI1C21487g]

26. tyrosyl-tRNA synthetase (R776), EC 6.1.1.1
   ATP + L-tyrosine + tRNA(Tyr), mitchondrial => AMP + diphosphate + Tyr-tRNA(Tyr)  (mitochondria)
   Genes: YALI1_E34408g [YALI1E34408g]

Genes: YALI1_B05571g, YALI1_E21345g, YALI1_E05907g, YALI1_E05833g, YALI1_D28087g, YALI1_F33819g, YALI1_D18577g, YALI1_C04882g, YALI1_E33633g, YALI1_E21230g, YALI1_E17574g, YALI1_E16068g, YALI1_F21769g, YALI1_D30570g, YALI1_F37354g, YALI1_D04566g, COBRAProtein554, YALI1_D20473g, YALI1_C25782g, YALI1_D19110g, YALI1_E05929g, YALI1_B07957g, YALI1_F03908g, COBRAProtein641, YALI1_F14882g, YALI1_C21487g, YALI1_E34408g